Pichia pastoris genome-scale metabolic model (pkocabas80/iPichia2): Vitamin and cofactor biosynthesis
Organism: Komagataella pastoris
4 reactions and 4 genes.

reaction | equation | compartment | EC | gene rule | PMID
dephospho-CoA kinase, mitochondrial | ATP + dephospho-coa => h+ + ADP + Coenzyme A | mitochondria | 2.7.1.24 | PAS_chr4_0477 | -
nucleotide phosphatase | phosphate + nicotinate d-ribonucleoside <=> h+ + alpha-d-ribose 1-phosphate + nicotinate | cytosol | 2.4.2.1 | PAS_chr1-1_0132 | -
ATP:NADH 2'-phosphotransferase | ATP + Nicotinamide adenine dinucleotide - reduced => h+ + ADP + Nicotinamide adenine dinucleotide phosphate - reduced | mitochondria | 2.7.1.86 | PAS_chr1-4_0124 | -
Biotinyl-5'-AMP:apo-[carboxylase] ligase (AMP-forming) | biotinyl-5'-amp + apo-[carboxylase] => AMP + holo-[carboxylase] | cytosol | 6.3.4.9, 6.3.4.10, 6.3.4.11, 6.3.4.15 | PAS_chr3_0569 | - Closed in the default model.